One subsystem of AGORA2 Streptococcus agalactiae GB00279, a genome-scale metabolic model of Streptococcus agalactiae GB00279, version 2.01: 18 reactions and 3 genes.

1. Hydrolysis of L-alanyl-L-aspartate, EC 3.4.11.23
   L-alanyl-L-aspartate + H2O <-> L-alanine + L-aspartate  (cytosol)
   Genes: (QOR44_RS04050 [WP_000631567.1] or SAG0323_RS112580) or SAG0323_RS119285

2. Hydrolysis of L-alanyl-L-glutamine, EC 3.4.11.23
   L-alanyl-L-glutamine + H2O <-> L-alanine + L-glutamine  (cytosol)
   Genes: (QOR44_RS04050 [WP_000631567.1] or SAG0323_RS112580) or SAG0323_RS119285

3. Hydrolysis of L-alanyl-L-glutamate, EC 3.4.11.23
   L-alanyl-L-glutamate + H2O <-> L-alanine + L-glutamate  (cytosol)
   Genes: (QOR44_RS04050 [WP_000631567.1] or SAG0323_RS112580) or SAG0323_RS119285

4. Hydrolysis of L-alanylglycine, EC 3.4.11.23
   L-alanylglycine + H2O <-> L-alanine + Glycine  (cytosol)
   Genes: (SAG0323_RS112580 or QOR44_RS04050 [WP_000631567.1]) or SAG0323_RS119285

5. Hydrolysis of L-alanyl-L-histidine, EC 3.4.11.23
   L-alanyl-L-histidine + H2O <-> L-alanine + L-histidine  (cytosol)
   Genes: (QOR44_RS04050 [WP_000631567.1] or SAG0323_RS112580) or SAG0323_RS119285

6. Hydrolysis of L-alanyl-L-leucine, EC 3.4.11.23
   L-alanyl-L-leucine + H2O <-> L-alanine + L-leucine  (cytosol)
   Genes: (QOR44_RS04050 [WP_000631567.1] or SAG0323_RS112580) or SAG0323_RS119285

7. Hydrolysis of L-alanyl-L-threonine, EC 3.4.11.23
   L-alanyl-L-threonine + H2O <-> L-alanine + L-threonine  (cytosol)
   Genes: (SAG0323_RS112580 or QOR44_RS04050 [WP_000631567.1]) or SAG0323_RS119285

8. Hydrolysis of L-methionyl-L-alanine, EC 3.4.11.23
   H2O + L-methionyl-L-alanine <-> L-alanine + L-methionine  (cytosol)
   Genes: (SAG0323_RS112580 or QOR44_RS04050 [WP_000631567.1]) or SAG0323_RS119285

9. Hydrolysis of Glycyl-L-methionine, EC 3.4.11.23
   Glycyl-L-methionine + H2O <-> Glycine + L-methionine  (cytosol)
   Genes: (SAG0323_RS112580 or QOR44_RS04050 [WP_000631567.1]) or SAG0323_RS119285

10. Hydrolysis of Glycyl-L-asparagine, EC 3.4.11.23
   Glycyl-L-asparagine + H2O <-> L-asparagine + Glycine  (cytosol)
   Genes: (QOR44_RS04050 [WP_000631567.1] or SAG0323_RS112580) or SAG0323_RS119285

11. Hydrolysis of Glycyl-L-aspartate, EC 3.4.11.23
   Glycyl-L-aspartate + H2O <-> L-aspartate + Glycine  (cytosol)
   Genes: (QOR44_RS04050 [WP_000631567.1] or SAG0323_RS112580) or SAG0323_RS119285

12. Hydrolysis of Glycyl-L-glutamine, EC 3.4.11.23
   Glycyl-L-glutamine + H2O <-> L-glutamine + Glycine  (cytosol)
   Genes: (SAG0323_RS112580 or QOR44_RS04050 [WP_000631567.1]) or SAG0323_RS119285

13. Hydrolysis of Glycyl-L-glutamate, EC 3.4.11.23
   Glycyl-L-glutamate + H2O <-> L-glutamate + Glycine  (cytosol)
   Genes: (SAG0323_RS112580 or QOR44_RS04050 [WP_000631567.1]) or SAG0323_RS119285

14. Hydrolysis of Glycylleucine, EC 3.4.11.2
   Glycylleucine + H2O <-> Glycine + L-leucine  (cytosol)
   Genes: (SAG0323_RS112580 or QOR44_RS04050 [WP_000631567.1]) or SAG0323_RS119285

15. Hydrolysis of Glycylphenylalanine, EC 3.4.11.2
   Glycylphenylalanine + H2O <-> Glycine + L-phenylalanine  (cytosol)
   Genes: (SAG0323_RS112580 or QOR44_RS04050 [WP_000631567.1]) or SAG0323_RS119285

16. Hydrolysis of Prolylglycine, EC 3.4.13.18
   Glycylproline + H2O <-> Glycine + L-proline  (cytosol)
   Genes: (QOR44_RS04050 [WP_000631567.1] or SAG0323_RS112580) or SAG0323_RS119285

17. Hydrolysis of Glycyl-L-tyrosine, EC 3.4.11.23
   Glycyl-L-tyrosine + H2O <-> Glycine + L-tyrosine  (cytosol)
   Genes: (QOR44_RS04050 [WP_000631567.1] or SAG0323_RS112580) or SAG0323_RS119285

18. Gly-Cys aminopeptidase
   Gly-Cys + H2O -> L-cysteine + Glycine  (cytosol)
   Genes: (SAG0323_RS112580 or QOR44_RS04050 [WP_000631567.1]) or SAG0323_RS119285

Subsystem: Peptide metabolism